Lysine degradation in [Ruminococcus] lactaris (metagenomic species pangenome msp_0250)
Subsystem of Gut microbiome atlas model msp_0250, a genome-scale metabolic model of [Ruminococcus] lactaris (metagenomic species pangenome msp_0250). It holds 4 reactions.
The model file names no subsystems; reactions are grouped by the subsystem or pathway that their identifiers have in BiGG, VMH, KEGG or MetaCyc, so a group may be only a fragment of its pathway.

- L-Lysine + H+ => CO2 + Cadaverine in the cytosol. L-Lysine carboxy-lyase (EC 4.1.1.18), no gene assigned.
- H2O + NAD + 4-Trimethylammoniobutanal => NADH + 2 H+ + gamma-butyrobetaine in the cytosol. 4-Trimethylammoniobutanal:NAD+ 1-oxidoreductase (EC 1.2.1.3, 1.2.1.47), no gene assigned.
- Glycine + 4-Trimethylammoniobutanal <=> 3-Hydroxy-N6,N6,N6-trimethyl-L-lysine in the cytosol. 5,10-Methylenetetrahydrofolate:glycine hydroxymethyltransferase (EC 2.1.2.1, 4.1.2.-), no gene assigned.
- 2-Oxoglutarate + N6-Acetyl-L-lysine <=> L-Glutamate + 2-Oxo-6-acetamidocaproate in the cytosol. N6-Acetyl-L-lysine:2-oxoglutarate aminotransferase (EC 2.6.1.39, 2.6.1.65, 2.6.1.-), no gene assigned.